One subsystem of Lactobacillus delbrueckii subsp. indicus strain JCM 15610 (Tjmoutinho/Lactobacillus), a genome-scale metabolic model of Lactobacillus delbrueckii subsp. indicus: 6 reactions and 7 genes.
The model file names no subsystems; reactions are grouped by the subsystem or pathway that their identifiers have in BiGG, VMH, KEGG or MetaCyc, so a group may be only a fragment of its pathway.

- H2O + Anserine <=> beta-Alanine + 1-Methylhistidine in the cytosol. beta-Alanyl-N(pai)-methyl-L-histidine hydrolase (EC 3.4.13.20, 3.4.13.5), encoded by 249265_._3_._peg_._1416 or 249265_._3_._peg_._1510.
- H2O + N-Formyl-L-aspartate <=> L-Aspartate + Formate in the cytosol. N-Formyl-L-aspartate amidohydrolase (EC 3.5.1.15, 3.5.1.8), encoded by 249265_._3_._peg_._281.
- L-Glutamate + Formamide => H2O + N-Formimino-L-glutamate in the cytosol. N-Formimino-L-glutamate formiminohydrolase (EC 3.5.3.8), encoded by 249265_._3_._peg_._1287.
- L-Glutamate + 5-Formiminotetrahydrofolate <=> Tetrahydrofolate + N-Formimino-L-glutamate in the cytosol. 5-Formiminotetrahydrofolate:L-glutamate N-formiminotransferase (EC 2.1.2.5), encoded by 249265_._3_._peg_._1263.
- H+ + L-Histidine <=> CO2 + Histamine in the cytosol. L-histidine carboxy-lyase (histamine-forming) (EC 4.1.1.22, 4.1.1.28), encoded by 249265_._3_._peg_._475.
- D-erythro-imidazol-glycerol-phosphate => H2O + imidazole acetol-phosphate in the cytosol. D-erythro-1-(Imidazol-4-yl)glycerol 3-phosphate hydro-lyase (EC 4.2.1.19), encoded by 249265_._3_._peg_._463.

Genes: 249265_._3_._peg_._1416, 249265_._3_._peg_._1510, 249265_._3_._peg_._281, 249265_._3_._peg_._1287, 249265_._3_._peg_._475, 249265_._3_._peg_._463, 249265_._3_._peg_._1263

Subsystem: Histidine metabolism